SRR9274903.asm1 (Gibbons-Lab/2021_microbiome_course_data): Transport, Outer Membrane Porin
Organism: an organism or community that the file does not name
109 reactions and 5 genes.
The model file names no subsystems; reactions are grouped by the subsystem or pathway that their identifiers have in BiGG, VMH, KEGG or MetaCyc, so a group may be only a fragment of its pathway.

1. 23cAMP transport via diffusion (extracellular to periplasm)
   2',3'-Cyclic AMP [extracellular space] ⇌ 2',3'-Cyclic AMP [periplasm]

2. 23cCMP transport via diffusion (extracellular to periplasm)
   2',3'-Cyclic CMP [extracellular space] ⇌ 2',3'-Cyclic CMP [periplasm]

3. 23cGMP transport via diffusion (extracellular to periplasm)
   2',3'-Cyclic GMP [extracellular space] ⇌ 2',3'-Cyclic GMP [periplasm]

4. 23cUMP transport via diffusion (extracellular to periplasm)
   2',3'-Cyclic UMP [extracellular space] ⇌ 2',3'-Cyclic UMP [periplasm]

5. LalaDgluMdap (tripeptide) transport via diffusion (extracellular to periplasm)
   L-alanine-D-glutamate-meso-2,6-diaminoheptanedioate [extracellular space] ⇌ L-alanine-D-glutamate-meso-2,6-diaminoheptanedioate [periplasm]

6. LalaDgluMdapDala (pentapeptide) transport via diffusion (extracellular to periplasm)
   L-alanine-D-glutamate-meso-2,6-diaminoheptanedioate-D-alanine [extracellular space] ⇌ L-alanine-D-glutamate-meso-2,6-diaminoheptanedioate-D-alanine [periplasm]

7. N-Acetyl-D-glucosamine transport via diffusion (extracellular to periplasm)
   N-Acetyl-D-glucosamine [extracellular space] ⇌ N-Acetyl-D-glucosamine [periplasm]

8. Acetate transport via diffusion (extracellular to periplasm)
   Acetate [extracellular space] ⇌ Acetate [periplasm]
   Genes: k141_452_2

9. L-alanine transport via diffusion (extracellular to periplasm)
   L-Alanine [extracellular space] ⇌ L-Alanine [periplasm]

10. GlcNAc-anhMurNAc transport via diffusion (extracellular to periplasm)
   N-Acetyl-D-glucosamine(anhydrous)N-Acetylmuramic acid [extracellular space] ⇌ N-Acetyl-D-glucosamine(anhydrous)N-Acetylmuramic acid [periplasm]

11. L-arginine transport via diffusion (extracellular to periplasm)
   L-Arginine [extracellular space] ⇌ L-Arginine [periplasm]

12. L-asparagine transport via diffusion (extracellular to periplasm)
   L-Asparagine [extracellular space] ⇌ L-Asparagine [periplasm]

13. Butyrate transport via diffusion (extracellular to periplasm)
   Butyrate (n-C4:0) [extracellular space] ⇌ Butyrate (n-C4:0) [periplasm]
   Genes: k141_452_2

14. Calcium (Ca+2) transport via diffusion (extracellular to periplasm), EC 3.6.3.8
   Calcium [extracellular space] ⇌ Calcium [periplasm]
   Genes: k141_452_2

15. Cadmium (Cd+2) transport via diffusion (extracellular to periplasm)
   Cadmium [extracellular space] ⇌ Cadmium [periplasm]
   Genes: k141_452_2

16. Cellobiose transport transport via diffusion extracellular to periplasm
   Cellobiose [extracellular space] ⇌ Cellobiose [periplasm]

17. Chloride (Cl-1) transport via diffusion (extracellular to periplasm)
   Chloride [extracellular space] ⇌ Chloride [periplasm]
   Genes: k141_452_2

18. Chloramphenicol transport via diffusion (extracellular to periplasm)
   Chloramphenicol [extracellular space] ⇌ Chloramphenicol [periplasm]

19. CO2 transport via diffusion (extracellular to periplasm)
   CO2 [extracellular space] ⇌ CO2 [periplasm]
   Genes: k141_452_2 (can also be spontaneous)

20. Cobalt (Co+2) transport via diffusion (extracellular to periplasm)
   Co2+ [extracellular space] ⇌ Co2+ [periplasm]
   Genes: k141_452_2

21. L-carnitine transport via diffusion (extracellular to periplasm)
   L-Carnitine [extracellular space] ⇌ L-Carnitine [periplasm]

22. Copper (Cu+2) transport via diffusion (extracellular to periplasm)
   Copper [extracellular space] ⇌ Copper [periplasm]
   Genes: k141_452_2

23. DAMP transport via diffusion (extracellular to periplasm)
   DAMP [extracellular space] ⇌ DAMP [periplasm]

24. Decanoate transport via diffusion (extracellular to periplasm)
   Decanoate (n-C10:0) [extracellular space] ⇌ Decanoate (n-C10:0) [periplasm]

25. DCMP transport via diffusion (extracellular to periplasm)
   DCMP [extracellular space] ⇌ DCMP [periplasm]

26. DGMP transport via diffusion (extracellular to periplasm)
   DGMP [extracellular space] ⇌ DGMP [periplasm]

27. DIMP transport via diffusion (extracellular to periplasm)
   DIMP C10H12N4O7P [extracellular space] ⇌ DIMP C10H12N4O7P [periplasm]

28. Doxorubicin transport via diffusion (extracellular to periplasm)
   Doxorubicin [extracellular space] ⇌ Doxorubicin [periplasm]

29. DTMP transport via diffusion (extracellular to periplasm)
   DTMP [extracellular space] ⇌ DTMP [periplasm]

30. DUMP transport via diffusion (extracellular to periplasm)
   DUMP [extracellular space] ⇌ DUMP [periplasm]

31. Ethanolamine transport via diffusion (extracellular)
   Ethanolamine [extracellular space] ⇌ Ethanolamine [periplasm]

32. Ethanol transport via diffusion (extracellular to periplasm)
   Ethanol [extracellular space] ⇌ Ethanol [periplasm]
   Genes: k141_452_2

33. Iron (II) transport via diffusion (extracellular to periplasm)
   Fe2+ [extracellular space] ⇌ Fe2+ [periplasm]
   Genes: k141_452_2 or k141_540_114

34. Iron (III) transport via diffusion (extracellular to periplasm)
   Iron (Fe3+) [extracellular space] ⇌ Iron (Fe3+) [periplasm]
   Genes: k141_452_2

35. Formate transport via diffusion (extracellular to periplasm)
   Formate [extracellular space] ⇌ Formate [periplasm]
   Genes: k141_452_2

36. D-fructose transport via diffusion (extracellular to periplasm)
   D-Fructose [extracellular space] ⇌ D-Fructose [periplasm]

37. Fusidic acid transport via diffusion (extracellular to periplasm)
   Fusidic acid [extracellular space] ⇌ Fusidic acid [periplasm]

38. Glycero-3-phosphocholine transport via diffusion (extracellular to periplasm)
   Sn-Glycero-3-phosphocholine [extracellular space] ⇌ Sn-Glycero-3-phosphocholine [periplasm]

39. Glycerophoglycerol transport via diffusion (extracellular to periplasm)
   Glycerophosphoglycerol [extracellular space] ⇌ Glycerophosphoglycerol [periplasm]

40. Glycero-3-phospho-1-inositol transport via diffusion (extracellular to periplasm)
   Sn-Glycero-3-phospho-1-inositol [extracellular space] ⇌ Sn-Glycero-3-phospho-1-inositol [periplasm]

41. Glycerophosphserine transport via diffusion (extracellular to periplasm)
   Glycerophosphoserine [extracellular space] ⇌ Glycerophosphoserine [periplasm]

42. Beta D-galactose transport via diffusion (extracellular to periplasm)
   Beta D-Galactose [extracellular space] ⇌ Beta D-Galactose [periplasm]

43. D-glucuronat transport via diffusion (extracellular to periplasm)
   D-Glucuronate [extracellular space] ⇌ D-Glucuronate [periplasm]
   Genes: k141_452_2

44. L-glutamine transport via diffusion (extracellular to periplasm)
   L-Glutamine [extracellular space] ⇌ L-Glutamine [periplasm]

45. L-glutamate transport via diffusion (extracellular to periplasm)
   L-Glutamate [extracellular space] ⇌ L-Glutamate [periplasm]

46. Glycine betaine transport via diffusion (extracellular to periplasm)
   Glycine betaine [extracellular space] ⇌ Glycine betaine [periplasm]

47. Glycerol-2-phosphate transport via diffusion (extracellular to periplasm)
   Glycerol 2-phosphate [extracellular space] ⇌ Glycerol 2-phosphate [periplasm]

48. Glycerol-3-phosphate transport via diffusion (extracellular to periplasm)
   Glycerol 3-phosphate [extracellular space] ⇌ Glycerol 3-phosphate [periplasm]

49. Glycerol transport via diffusion (extracellular to periplasm)
   Glycerol [extracellular space] ⇌ Glycerol [periplasm]
   Genes: k141_452_2

50. Glutathione transport via diffusion (extracellular to periplasm)
   Reduced glutathione [extracellular space] ⇌ Reduced glutathione [periplasm]

51. Hydrogen peroxide transport via diffusion (external)
   Hydrogen peroxide [extracellular space] ⇌ Hydrogen peroxide [periplasm]
   Genes: none (spontaneous)

52. H2O transport via diffusion (extracellular to periplasm)
   H2O [extracellular space] ⇌ H2O [periplasm]
   Genes: k141_452_2 (can also be spontaneous)

53. H2s transport via diffusion (extracellular to periplasm)
   Hydrogen sulfide [extracellular space] ⇌ Hydrogen sulfide [periplasm]

54. Hydrogen transport via diffusion (extracellular to periplasm)
   Hydrogen [extracellular space] ⇌ Hydrogen [periplasm]
   Genes: k141_452_2 or (k141_1102_76 and k141_1102_78)

55. L-histidine transport via diffusion (extracellular to periplasm)
   L-Histidine [extracellular space] ⇌ L-Histidine [periplasm]

56. Hexanoate transport via diffusion (extracellular to periplasm)
   Hexanoate (n-C6:0) [extracellular space] ⇌ Hexanoate (n-C6:0) [periplasm]

57. Hypoxanthine transport via diffusion (extracellular to periplasm)
   Hypoxanthine [extracellular space] ⇌ Hypoxanthine [periplasm]
   Genes: k141_452_2

58. Proton transport via diffusion (extracellular to periplasm)
   H+ [extracellular space] ⇌ H+ [periplasm]
   Genes: k141_452_2

59. L-isoleucine transport via diffusion (extracellular to periplasm)
   L-Isoleucine [extracellular space] ⇌ L-Isoleucine [periplasm]
   Genes: k141_452_2

60. Indole transport via diffusion (extracellular to periplasm)
   Indole [extracellular space] ⇌ Indole [periplasm]

61. Potassium transport via diffusion (extracellular to periplasm)
   Potassium [extracellular space] ⇌ Potassium [periplasm]
   Genes: k141_452_2

62. L-alanyl-D-glutamate transport via diffusion (extracellular to periplasm)
   L-alanine-D-glutamate [extracellular space] ⇌ L-alanine-D-glutamate [periplasm]

63. L-alanyl-L-glutamate transport via diffusion (extracellular to periplasm)
   L-alanine-L-glutamate [extracellular space] ⇌ L-alanine-L-glutamate [periplasm]

64. Lactose transport via diffusion (extracellular to periplasm)
   Lactose [extracellular space] ⇌ Lactose [periplasm]

65. L-leucine transport via diffusion (extracellular to periplasm)
   L-Leucine [extracellular space] ⇌ L-Leucine [periplasm]
   Genes: k141_452_2

66. L-lysine transport via diffusion (extracellular to periplasm)
   L-Lysine [extracellular space] ⇌ L-Lysine [periplasm]
   Genes: k141_452_2

67. L-Lyxose transport via diffusion (extracellular to periplasm)
   L-Lyxose [extracellular space] ⇌ L-Lyxose [periplasm]

68. D-mannose transport via diffusion (extracellular to periplasm)
   D-Mannose [extracellular space] ⇌ D-Mannose [periplasm]

69. Methanol transport via diffusion (extracellular to periplasm)
   Methanol [extracellular space] ⇌ Methanol [periplasm]
   Genes: k141_452_2 (can also be spontaneous)

70. L-methionine transport via diffusion (extracellular to periplasm)
   L-Methionine [extracellular space] ⇌ L-Methionine [periplasm]

71. Magnesium (Mg+2) transport via diffusion (extracellular to periplasm)
   Magnesium [extracellular space] ⇌ Magnesium [periplasm]
   Genes: k141_452_2

72. Manganese (Mn+2) transport via diffusion (extracellular to periplasm)
   Manganese [extracellular space] ⇌ Manganese [periplasm]
   Genes: k141_452_2

73. Molybdate transport via diffusion (extracellular to periplasm)
   Molybdate [extracellular space] ⇌ Molybdate [periplasm]
   Genes: k141_452_2

74. Methanesulfonate transport via diffusion (extracellular to periplasm)
   Methanesulfonate [extracellular space] ⇌ Methanesulfonate [periplasm]
   Genes: k141_452_2

75. Sodium transport via diffusion (extracellular to periplasm)
   Sodium [extracellular space] ⇌ Sodium [periplasm]
   Genes: k141_452_2

76. Ammonia transport via diffusion (extracellular to periplasm)
   Ammonium [extracellular space] ⇌ Ammonium [periplasm]
   Genes: k141_452_2 (can also be spontaneous)

77. Nickel transport via diffusion (extracellular to periplasm)
   Nickel [extracellular space] ⇌ Nickel [periplasm]
   Genes: k141_452_2

78. Nitrite transport via diffusion (extracellular to periplasm)
   Nitrite [extracellular space] ⇌ Nitrite [periplasm]
   Genes: k141_452_2

79. Nitrate transport via diffusion (extracellular to periplasm)
   Nitrate [extracellular space] ⇌ Nitrate [periplasm]
   Genes: k141_452_2

80. Oxygen transport via diffusion (extracellular to periplasm)
   O2 [extracellular space] ⇌ O2 [periplasm]
   Genes: none (spontaneous)

81. Octanoate transport via diffusion (extracellular to periplasm)
   Octanoate (n-C8:0) [extracellular space] ⇌ Octanoate (n-C8:0) [periplasm]

82. Ornithine transport via diffusion (extracellular to periplasm)
   Ornithine [extracellular space] ⇌ Ornithine [periplasm]

83. Phenethylamine transport via diffusion (extracellular to periplasm)
   Phenethylamine [extracellular space] ⇌ Phenethylamine [periplasm]

84. Phosphate transport via diffusion (extracellular to periplasm)
   Phosphate [extracellular space] ⇌ Phosphate [periplasm]
   Genes: k141_452_2

85. Propionate transport via diffusion
   Propionate (n-C3:0) [extracellular space] ⇌ Propionate (n-C3:0) [periplasm]
   Genes: k141_452_2

86. L-Prolinylglycine transport via diffusion (extracellular to periplasm)
   L-Prolinylglycine [extracellular space] ⇌ L-Prolinylglycine [periplasm]

87. L-proline transport via diffusion (extracellular to periplasm)
   L-Proline [extracellular space] ⇌ L-Proline [periplasm]

88. Phospho-L-serine transport via diffusion (extracellular to periplasm)
   O-Phospho-L-serine [extracellular space] ⇌ O-Phospho-L-serine [periplasm]

89. Putrescine transport via diffusion (extracellular to periplasm)
   Putrescine [extracellular space] ⇌ Putrescine [periplasm]

90. Pyruvate transport via diffusion (extracellular to periplasm)
   Pyruvate [extracellular space] ⇌ Pyruvate [periplasm]
   Genes: k141_452_2

91. Ribose 5-phosphate transport via diffusion (extracellular to periplasm)
   Alpha-D-Ribose 5-phosphate [extracellular space] ⇌ Alpha-D-Ribose 5-phosphate [periplasm]

92. L-rhamnose transport via diffusion (extracellular to periplasm)
   L-Rhamnose [extracellular space] ⇌ L-Rhamnose [periplasm]

93. Salmochelin SX via diffusion extracellular to periplasm
   Salmochelin-SX [extracellular space] ⇌ Salmochelin-SX [periplasm]

94. Selenate transport via diffusion (extracellular to periplasm)
   Selenate [extracellular space] ⇌ Selenate [periplasm]

95. Selenite transport via diffusion (extracellular to periplasm)
   Selenite [extracellular space] ⇌ Selenite [periplasm]

96. Sulfite transport via diffusion (extracellular to periplasm)
   Sulfite [extracellular space] ⇌ Sulfite [periplasm]
   Genes: k141_452_2

97. Sulfate transport via diffusion (extracellular to periplasm)
   Sulfate [extracellular space] ⇌ Sulfate [periplasm]
   Genes: k141_232_14 or k141_452_2

98. Spermidine transport via diffusion (extracellular to periplasm)
   Spermidine [extracellular space] ⇌ Spermidine [periplasm]

99. Sucrose transport transport via diffusion (extracellular to periplasm)
   Sucrose [extracellular space] ⇌ Sucrose [periplasm]

100. Taurine transport via diffusion (extracellular to periplasm)
   Taurine [extracellular space] ⇌ Taurine [periplasm]
   Genes: k141_452_2

101. Phospho-L-threonine transport via diffusion (extracellular to periplasm)
   L-Threonine O-3-phosphate [extracellular space] ⇌ L-Threonine O-3-phosphate [periplasm]

102. Trehalose transport via diffusion (extracellular to periplasm)
   Trehalose [extracellular space] ⇌ Trehalose [periplasm]

103. Thiosulfate transport via diffusion (extracellular to periplasm)
   Thiosulfate [extracellular space] ⇌ Thiosulfate [periplasm]
   Genes: k141_452_2

104. Tetracycline transport via diffusion (extracellular to periplasm)
   Tetracycline [extracellular space] ⇌ Tetracycline [periplasm]

105. UDPglucose transport via diffusion (extracellular to periplasm)
   UDPglucose [extracellular space] ⇌ UDPglucose [periplasm]

106. L-valine transport via diffusion (extracellular to periplasm)
   L-Valine [extracellular space] ⇌ L-Valine [periplasm]
   Genes: k141_452_2

107. XMP transport via diffusion (extracellular to periplasm)
   Xanthosine 5'-phosphate [extracellular space] ⇌ Xanthosine 5'-phosphate [periplasm]

108. D-xylose transport via diffusion (extracellular to periplasm)
   D-Xylose [extracellular space] ⇌ D-Xylose [periplasm]

109. Zinc (Zn+2) transport via diffusion (extracellular to periplasm)
   Zinc [extracellular space] ⇌ Zinc [periplasm]
   Genes: k141_452_2

Genes: k141_452_2, k141_540_114, k141_1102_76, k141_1102_78, k141_232_14